A KEGG organism pathway
Organism: Salmonella enterica subsp. enterica serovar Newport SL254 (Prokaryotes > Bacteria > Enterobacteria > Salmonella) (part 3 of 3)
Projected from a reference pathway through KEGG orthologs, so not all of it need apply to this organism.

Further reactions
  Phosphatidylcholine <=> (9Z,12Z,15Z)-Octadecatrienoic acid. Phosphatidylcholine + H2O <=> 2-Acyl-sn-glycero-3-phosphocholine + (9Z,12Z,15Z)-Octadecatrienoic acid (R07860, EC 3.1.1.32). Catalysed by phospholipase A1/A2: SNSL254_A4237.
  ADP <=> ATP. ATP + NDP <=> ADP + Nucleoside triphosphate (R00331, EC 2.7.4.6). Catalysed by nucleoside-diphosphate kinase: ndk (SNSL254_A2721).
  L-Glutamate 5-semialdehyde <=> L-Glutamyl 5-phosphate. L-Glutamate 5-semialdehyde + Orthophosphate + NADP+ <=> L-Glutamyl 5-phosphate + NADPH + H+ (R03313, EC 1.2.1.41). Catalysed by glutamate-5-semialdehyde dehydrogenase: proA (SNSL254_A0363).
  N-Acetyl-L-glutamate 5-semialdehyde <=> N-Acetyl-L-glutamate 5-phosphate. N-Acetyl-L-glutamate 5-semialdehyde + Orthophosphate + NADP+ <=> N-Acetyl-L-glutamate 5-phosphate + NADPH + H+ (R03443, EC 1.2.1.38). Catalysed by N-acetyl-gamma-glutamyl-phosphate reductase: argC (SNSL254_A4452).
  L-Ornithine <=> Putrescine. L-Ornithine <=> Putrescine + CO2 (R00670, EC 4.1.1.17). Catalysed by ornithine decarboxylase: SNSL254_A0761, speC (SNSL254_A3363).
  S-Adenosylmethioninamine + Putrescine <=> Spermidine. S-Adenosylmethioninamine + Putrescine <=> 5'-Methylthioadenosine + Spermidine (R01920, EC 2.5.1.16). Catalysed by spermidine synthase: speE (SNSL254_A0182).
  sn-Glycerol 3-phosphate <=> Glycerone phosphate. sn-Glycerol 3-phosphate + NAD+ <=> Glycerone phosphate + NADH + H+ (R00842, EC 1.1.1.94). Catalysed by glycerol-3-phosphate dehydrogenase (NAD(P)+): SNSL254_A3980.
  sn-Glycerol 3-phosphate <=> Glycerone phosphate. sn-Glycerol 3-phosphate + NADP+ <=> Glycerone phosphate + NADPH + H+ (R00844, EC 1.1.1.94). Catalysed by glycerol-3-phosphate dehydrogenase (NAD(P)+): SNSL254_A3980.
  sn-Glycerol 3-phosphate <=> Glycerone phosphate. sn-Glycerol 3-phosphate + FAD <=> Glycerone phosphate + FADH2 (R00848, EC 1.1.5.3). Catalysed by glycerol-3-phosphate dehydrogenase: SNSL254_A3793; glycerol-3-phosphate dehydrogenase subunit B: glpB (SNSL254_A2470); glycerol-3-phosphate dehydrogenase subunit C: glpC (SNSL254_A2471).
  sn-Glycerol 3-phosphate <=> 1-Acyl-sn-glycerol 3-phosphate. sn-Glycerol 3-phosphate + Acyl-CoA <=> 1-Acyl-sn-glycerol 3-phosphate + CoA (R00851, EC 2.3.1.15). Catalysed by glycerol-3-phosphate O-acyltransferase: SNSL254_A4578.
  sn-Glycerol 3-phosphate <=> 1-Acyl-sn-glycerol 3-phosphate. Acyl phosphate + sn-Glycerol 3-phosphate <=> 1-Acyl-sn-glycerol 3-phosphate + Orthophosphate (R12241, EC 2.3.1.275). Catalysed by acyl phosphate:glycerol-3-phosphate acyltransferase: SNSL254_A3467.
  D-Ribulose 5-phosphate <=> D-Xylulose 5-phosphate (R01529, EC 5.1.3.1). Catalysed by ribulose-phosphate 3-epimerase: rpe (SNSL254_A3755), SNSL254_A4409.
  2-Polyprenyl-6-methoxyphenol <=> 2-Polyprenyl-6-methoxy-1,4-benzoquinone. 2-Polyprenyl-6-methoxyphenol + Oxygen <=> 2-Polyprenyl-6-methoxy-1,4-benzoquinone + H2O (R08773, EC 1.14.13.-). Catalysed by 2-octaprenyl-6-methoxyphenol hydroxylase: ubiH.
  2-Polyprenyl-6-methoxy-1,4-benzoquinone <=> 2-Polyprenyl-3-methyl-6-methoxy-1,4-benzoquinone. 2-Polyprenyl-6-methoxy-1,4-benzoquinone + S-Adenosyl-L-methionine <=> 2-Polyprenyl-3-methyl-6-methoxy-1,4-benzoquinone + S-Adenosyl-L-homocysteine (R08774). Catalysed by demethylmenaquinone methyltransferase / 2-methoxy-6-polyprenyl-1,4-benzoquinol methylase: SNSL254_A4250.
  2-Polyprenyl-3-methyl-6-methoxy-1,4-benzoquinone <=> 2-Polyprenyl-3-methyl-5-hydroxy-6-methoxy-1,4-benzoquinone. 2-Polyprenyl-3-methyl-6-methoxy-1,4-benzoquinone + Reduced acceptor + Oxygen <=> 2-Polyprenyl-3-methyl-5-hydroxy-6-methoxy-1,4-benzoquinone + Acceptor + H2O (R08775, EC 1.14.13.-). Catalysed by 3-demethoxyubiquinol 3-hydroxylase: SNSL254_A0730.
  D-Fructose 6-phosphate <=> D-Fructose 1,6-bisphosphate. ATP + D-Fructose 6-phosphate <=> ADP + D-Fructose 1,6-bisphosphate (R00756, EC 2.7.1.11). Catalysed by 6-phosphofructokinase 1: pfkA (SNSL254_A4391); 6-phosphofructokinase 2: pfkB (SNSL254_A1440).
  D-Fructose 1,6-bisphosphate <=> Glycerone phosphate + D-Glyceraldehyde 3-phosphate (R01068, EC 4.1.2.13). Catalysed by fructose-bisphosphate aldolase, class II: fbaA (SNSL254_A3308).
  D-Glyceraldehyde 3-phosphate <=> Glycerone phosphate (R01015, EC 5.3.1.1). Catalysed by triosephosphate isomerase (TIM): tpiA (SNSL254_A4410).
  D-Glyceraldehyde 3-phosphate <=> 3-Phospho-D-glyceroyl phosphate. D-Glyceraldehyde 3-phosphate + Orthophosphate + NAD+ <=> 3-Phospho-D-glyceroyl phosphate + NADH + H+ (R01061, EC 1.2.1.12). Catalysed by glyceraldehyde 3-phosphate dehydrogenase (phosphorylating): gapA (SNSL254_A1401).
  D-Glyceraldehyde 3-phosphate + D-Fructose 6-phosphate <=> D-Erythrose 4-phosphate + D-Xylulose 5-phosphate. D-Fructose 6-phosphate + D-Glyceraldehyde 3-phosphate <=> D-Erythrose 4-phosphate + D-Xylulose 5-phosphate (R01067, EC 2.2.1.1). Catalysed by transketolase: SNSL254_A2526, SNSL254_A2527, tkt (SNSL254_A2667), tktA (SNSL254_A3322).
  D-Glyceraldehyde 3-phosphate + Sedoheptulose 7-phosphate <=> D-Xylulose 5-phosphate + D-Ribose 5-phosphate. Sedoheptulose 7-phosphate + D-Glyceraldehyde 3-phosphate <=> D-Ribose 5-phosphate + D-Xylulose 5-phosphate (R01641, EC 2.2.1.1). Catalysed by transketolase: SNSL254_A2526, SNSL254_A2527, tkt, tktA.
  D-Ribose 5-phosphate <=> 5-Phospho-alpha-D-ribose 1-diphosphate. ATP + D-Ribose 5-phosphate <=> AMP + 5-Phospho-alpha-D-ribose 1-diphosphate (R01049, EC 2.7.6.1). Catalysed by ribose-phosphate pyrophosphokinase: prs (SNSL254_A1913).
  D-Glyceraldehyde 3-phosphate + Sedoheptulose 7-phosphate <=> D-Erythrose 4-phosphate + D-Fructose 6-phosphate. Sedoheptulose 7-phosphate + D-Glyceraldehyde 3-phosphate <=> D-Erythrose 4-phosphate + D-Fructose 6-phosphate (R08575, EC 2.2.1.2). Catalysed by transaldolase: tal2 (SNSL254_A0007), tal1 (SNSL254_A2666).
  D-Fructose 6-phosphate <=> D-Fructose 1,6-bisphosphate. D-Fructose 1,6-bisphosphate + H2O <=> D-Fructose 6-phosphate + Orthophosphate (R00762, EC 3.1.3.11). Catalysed by fructose-1,6-bisphosphatase II: glpX (SNSL254_A3318), glpX1 (SNSL254_A4414); fructose-1,6-bisphosphatase I: fbp (SNSL254_A4780).
  2-Oxoadipate <=> Glutaryl-CoA. 2-Oxoadipate + CoA + NAD+ <=> Glutaryl-CoA + CO2 + NADH + H+ (R01933, EC 1.2.1.-). Catalysed by dihydrolipoyl dehydrogenase: lpdA; 2-oxoglutarate dehydrogenase E2 component (dihydrolipoamide succinyltransferase): sucB.
  Indole <=> L-Tryptophan. L-Serine + Indole <=> L-Tryptophan + H2O (R00674, EC 4.2.1.20). Catalysed by tryptophan synthase alpha chain: trpA; tryptophan synthase beta chain: trpB.
  S-Adenosyl-L-methionine <=> S-Adenosylmethioninamine. S-Adenosyl-L-methionine + H+ <=> S-Adenosylmethioninamine + CO2 (R00178, EC 4.1.1.50). Catalysed by S-adenosylmethionine decarboxylase: speD (SNSL254_A0181).
  Shikimate <=> 3-Dehydroshikimate. Shikimate + NAD+ <=> 3-Dehydroshikimate + NADH + H+ (R06847, EC 1.1.1.282). Catalysed by quinate/shikimate dehydrogenase: SNSL254_A1471.
  L-Arginine <=> L-Citrulline. L-Arginine + H2O <=> L-Citrulline + Ammonia (R00552, EC 3.5.3.6). Catalysed by arginine deiminase: arcA (SNSL254_A4814).
  L-Arginine <=> Agmatine. L-Arginine <=> Agmatine + CO2 (R00566, EC 4.1.1.19). Catalysed by arginine decarboxylase: adiA (SNSL254_A4642); arginine decarboxylase: speA (SNSL254_A3333).
  Agmatine <=> Putrescine. Agmatine + H2O <=> Putrescine + Urea (R01157, EC 3.5.3.11). Catalysed by agmatinase: speB (SNSL254_A3324).
  Prephenate <=> 3-(4-Hydroxyphenyl)pyruvate. Prephenate + NAD+ <=> 3-(4-Hydroxyphenyl)pyruvate + CO2 + NADH + H+ (R01728, EC 1.3.1.12). Catalysed by chorismate mutase / prephenate dehydrogenase: tyrA.
  Isocitrate <=> Oxalosuccinate. Isocitrate + NADP+ <=> Oxalosuccinate + NADPH + H+ (R01899, EC 1.1.1.42). Catalysed by isocitrate dehydrogenase: icd (SNSL254_A1339).
  Oxalosuccinate <=> 2-Oxoglutarate. Oxalosuccinate <=> 2-Oxoglutarate + CO2 (R00268, EC 1.1.1.42). Catalysed by isocitrate dehydrogenase: icd.
  (S)-Malate <=> Fumarate. (S)-Malate <=> Fumarate + H2O (R01082, EC 4.2.1.2). Catalysed by fumarate hydratase D: SNSL254_A1501; fumarate hydratase, class I: SNSL254_A1577, fumB (SNSL254_A4646); fumarate hydratase subunit alpha: SNSL254_A0826; fumarate hydratase subunit beta: SNSL254_A0825; fumarate hydratase, class II: fumC (SNSL254_A1578); fumarate hydratase E: SNSL254_A3317.
  D-Glucose 1-phosphate <=> alpha-D-Glucose 6-phosphate (R00959, EC 5.4.2.2). Catalysed by phosphoglucomutase: pgm (SNSL254_A0758).
  alpha-D-Glucose 6-phosphate <=> beta-D-Glucose 6-phosphate (R02739, EC 5.1.3.15, 5.3.1.9). Catalysed by glucose-6-phosphate 1-epimerase: SNSL254_A1400; glucose-6-phosphate isomerase: pgi (SNSL254_A4563).
  beta-D-Glucose 6-phosphate <=> D-Glucono-1,5-lactone 6-phosphate. beta-D-Glucose 6-phosphate + NADP+ <=> D-Glucono-1,5-lactone 6-phosphate + NADPH + H+ (R02736, EC 1.1.1.363, 1.1.1.49). Catalysed by glucose-6-phosphate 1-dehydrogenase: zwf (SNSL254_A2045).
  D-Glucono-1,5-lactone 6-phosphate <=> 6-Phospho-D-gluconate. D-Glucono-1,5-lactone 6-phosphate + H2O <=> 6-Phospho-D-gluconate (R02035, EC 3.1.1.31). Catalysed by 6-phosphogluconolactonase: SNSL254_A0849.
  6-Phospho-D-gluconate <=> D-Ribulose 5-phosphate. 6-Phospho-D-gluconate + NADP+ <=> D-Ribulose 5-phosphate + CO2 + NADPH + H+ (R01528, EC 1.1.1.44). Catalysed by 6-phosphogluconate dehydrogenase: gnd (SNSL254_A2260).
  6-Phospho-D-gluconate <=> D-Ribulose 5-phosphate. 6-Phospho-D-gluconate + NAD+ <=> D-Ribulose 5-phosphate + CO2 + NADH + H+ (R10221, EC 1.1.1.343). Catalysed by 6-phosphogluconate dehydrogenase: gnd.
  beta-D-Glucose 6-phosphate <=> D-Glucono-1,5-lactone 6-phosphate. beta-D-Glucose 6-phosphate + NAD+ <=> D-Glucono-1,5-lactone 6-phosphate + NADH + H+ (R10907, EC 1.1.1.363). Catalysed by glucose-6-phosphate 1-dehydrogenase: zwf.
  alpha-D-Glucose 6-phosphate <=> beta-D-Fructose 6-phosphate (R02740, EC 5.3.1.9). Catalysed by glucose-6-phosphate isomerase: pgi.
  alpha-D-Glucose 6-phosphate <=> D-Fructose 6-phosphate (R13199, EC 5.3.1.9). Catalysed by glucose-6-phosphate isomerase: pgi.
  D-Glucose 1-phosphate <=> D-Glucose 6-phosphate (R08639, EC 5.4.2.2). Catalysed by phosphoglucomutase: pgm.
  D-Glucose 6-phosphate <=> D-Glucose. ATP + D-Glucose <=> ADP + D-Glucose 6-phosphate (R00299, EC 2.7.1.2). Catalysed by glucokinase: glk (SNSL254_A2595).
  D-Gluconic acid <=> 6-Phospho-D-gluconate. ATP + D-Gluconic acid <=> ADP + 6-Phospho-D-gluconate (R01737, EC 2.7.1.12). Catalysed by gluconokinase: aroK (SNSL254_A3809), aroK (SNSL254_A4833).
  D-Glucose <=> D-Glucono-1,5-lactone. D-Glucose + Ubiquinone <=> D-Glucono-1,5-lactone + Ubiquinol (R06620, EC 1.1.5.2). Catalysed by quinoprotein glucose dehydrogenase: gcd (SNSL254_A0185).
  D-Glucose 6-phosphate <=> D-Fructose 6-phosphate (R00771, EC 5.3.1.9). Catalysed by glucose-6-phosphate isomerase: pgi.
  1D-myo-Inositol 3-phosphate <=> myo-Inositol. 1D-myo-Inositol 3-phosphate + H2O <=> myo-Inositol + Orthophosphate (R01187, EC 3.1.3.25). Catalysed by myo-inositol-1(or 4)-monophosphatase: suhB (SNSL254_A2746).
  Starch <=> D-Glucose 1-phosphate. Starch + Orthophosphate <=> Amylose + D-Glucose 1-phosphate (R02111, EC 2.4.1.1). Catalysed by glycogen phosphorylase: SNSL254_A3788, SNSL254_A3801; 4-alpha-glucanotransferase: malQ (SNSL254_A3787).
  Starch <=> Maltose + Dextrin. Starch <=> Dextrin + Maltose (R02112, EC 3.2.1.1). Catalysed by alpha-amylase: SNSL254_A2125, SNSL254_A3942.
  Maltodextrin <=> Maltose. Maltodextrin + H2O <=> Maltose (R11262, EC 3.2.1.1). Catalysed by alpha-amylase: SNSL254_A2125, SNSL254_A3942.
  alpha,alpha-Trehalose <=> D-Glucose. alpha,alpha-Trehalose + H2O <=> 2 D-Glucose (R00010, EC 3.2.1.28). Catalysed by alpha,alpha-trehalase: SNSL254_A1934, SNSL254_A3875.
  L-Homoserine <=> O-Succinyl-L-homoserine. Succinyl-CoA + L-Homoserine <=> CoA + O-Succinyl-L-homoserine (R01777, EC 2.3.1.46). Catalysed by homoserine O-succinyltransferase/O-acetyltransferase: metA (SNSL254_A4518).
  O-Succinyl-L-homoserine <=> Succinate + L-Cystathionine. O-Succinyl-L-homoserine + L-Cysteine <=> L-Cystathionine + Succinate (R03260, EC 2.5.1.48). Catalysed by cystathionine gamma-synthase: metB (SNSL254_A4431).
  Succinate <=> Succinyl-CoA. ATP + Succinate + CoA <=> ADP + Orthophosphate + Succinyl-CoA (R00405, EC 6.2.1.5). Catalysed by succinyl-CoA synthetase alpha subunit: SNSL254_A0798; succinyl-CoA synthetase beta subunit: sucC (SNSL254_A0797).
  Succinate <=> Fumarate. Quinone + Succinate <=> Hydroquinone + Fumarate (R02164, EC 1.3.5.1). Catalysed by succinate dehydrogenase flavoprotein subunit: sdhA (SNSL254_A0793); succinate dehydrogenase iron-sulfur subunit: SNSL254_A0794; succinate dehydrogenase cytochrome b subunit: sdhC (SNSL254_A0791); succinate dehydrogenase membrane anchor subunit: sdhD (SNSL254_A0792); succinate dehydrogenase flavoprotein subunit: frdA (SNSL254_A4704); succinate dehydrogenase iron-sulfur subunit: frdB (SNSL254_A4703); succinate dehydrogenase subunit C: frdC (SNSL254_A4702); succinate dehydrogenase subunit D: SNSL254_A4701.
  L-Threonine <=> Glycine. L-Threonine <=> Glycine + Acetaldehyde (R00751, EC 4.1.2.48). Catalysed by threonine aldolase: ltaE (SNSL254_A0969).
  L-Threonine <=> 2-Oxobutanoate. L-Threonine <=> 2-Oxobutanoate + Ammonia (R00996, EC 4.3.1.19). Catalysed by threonine dehydratase: tdcB, ilvA.
  Fe-coproporphyrin III <=> Coproporphyrin III. Fe-coproporphyrin III + 2 H+ <=> Coproporphyrin III + Fe2+ (R11329, EC 4.99.1.9). Catalysed by protoporphyrin/coproporphyrin ferrochelatase: hemH.
  Aminofructose 6-phosphate <=> Iminoerythrose 4-phosphate. Aminofructose 6-phosphate + D-Ribose 5-phosphate <=> Iminoerythrose 4-phosphate + Sedoheptulose 7-phosphate (R06590, EC 2.2.1.1). Catalysed by transketolase: SNSL254_A2526, SNSL254_A2527, tkt, tktA.
  AMP <=> ADP. ATP + AMP <=> 2 ADP (R00127, EC 2.7.4.3). Catalysed by adenylate kinase: adk (SNSL254_A0539).
  IMP <=> 1-(5'-Phosphoribosyl)-5-formamido-4-imidazolecarboxamide. IMP + H2O <=> 1-(5'-Phosphoribosyl)-5-formamido-4-imidazolecarboxamide (R01127, EC 3.5.4.10). Catalysed by phosphoribosylaminoimidazolecarboxamide formyltransferase / IMP cyclohydrolase: purH (SNSL254_A4509).
  IMP <=> Xanthosine 5'-phosphate. IMP + NAD+ + H2O <=> Xanthosine 5'-phosphate + NADH + H+ (R01130, EC 1.1.1.205). Catalysed by IMP dehydrogenase: guaB (SNSL254_A2704).
  Xanthosine 5'-phosphate <=> Xanthine. Xanthosine 5'-phosphate + Diphosphate <=> Xanthine + 5-Phospho-alpha-D-ribose 1-diphosphate (R02142, EC 2.4.2.22, 2.4.2.8). Catalysed by hypoxanthine phosphoribosyltransferase: hpt (SNSL254_A0186); xanthine phosphoribosyltransferase: gpt (SNSL254_A0356).
  Xanthosine 5'-phosphate <=> Xanthosine. Xanthosine 5'-phosphate + H2O <=> Xanthosine + Orthophosphate (R02719, EC 3.1.3.5). Catalysed by 5'-nucleotidase: SNSL254_A0740; 5'/3'-nucleotidase: surE (SNSL254_A3133); 5'-nucleotidase / UDP-sugar diphosphatase: SNSL254_A0547.
  Xanthosine <=> Xanthine. Xanthosine + Orthophosphate <=> Xanthine + alpha-D-Ribose 1-phosphate (R02297, EC 2.4.2.1). Catalysed by purine-nucleoside phosphorylase: xapA (SNSL254_A2615); purine-nucleoside phosphorylase: deoD (SNSL254_A4926); purine/pyrimidine-nucleoside phosphorylase: SNSL254_A0434.
  L-Asparagine <=> L-Aspartate. ATP + L-Aspartate + Ammonia <=> AMP + Diphosphate + L-Asparagine (R00483, EC 6.3.1.1). Catalysed by aspartate--ammonia ligase: asnA (SNSL254_A4160).
  L-Asparagine <=> L-Aspartate. L-Asparagine + H2O <=> L-Aspartate + Ammonia (R00485, EC 3.5.1.1). Catalysed by L-asparaginase: ansA (SNSL254_A1405), SNSL254_A3353, SNSL254_A3870; L-asparaginase / beta-aspartyl-peptidase: SNSL254_A0915.
  Sulfate <=> Adenylyl sulfate. ATP + Sulfate <=> Diphosphate + Adenylyl sulfate (R00529, EC 2.7.7.4). Catalysed by sulfate adenylyltransferase subunit 1: SNSL254_A3140; sulfate adenylyltransferase subunit 2: cysD (SNSL254_A3141).
  L-Asparagine <=> L-Aspartate. ATP + L-Aspartate + L-Glutamine + H2O <=> AMP + Diphosphate + L-Asparagine + L-Glutamate (R00578, EC 6.3.5.4). Catalysed by asparagine synthase (glutamine-hydrolysing): asnB (SNSL254_A0739).
  N-Acetylornithine <=> L-Ornithine. N-Acetylornithine + H2O <=> Acetate + L-Ornithine (R00669, EC 3.5.1.16). Catalysed by acetylornithine deacetylase: argE (SNSL254_A4451).
  Ethanol <=> Acetaldehyde. Ethanol + NADP+ <=> Acetaldehyde + NADPH + H+ (R00746, EC 1.1.1.2). Catalysed by alcohol/geraniol dehydrogenase (NADP+): SNSL254_A4834.
  Ethanol <=> Acetaldehyde. Ethanol + NAD+ <=> Acetaldehyde + NADH + H+ (R00754, EC 1.1.1.1). Catalysed by S-(hydroxymethyl)glutathione dehydrogenase / alcohol dehydrogenase: SNSL254_A1741; alcohol dehydrogenase: SNSL254_A2654; acetaldehyde dehydrogenase / alcohol dehydrogenase: adhE (SNSL254_A1876); alcohol dehydrogenase, propanol-preferring: SNSL254_A1681; alcohol dehydrogenase: fucO (SNSL254_A4327).
  5-Phosphoribosylamine <=> 5-Phospho-alpha-D-ribose 1-diphosphate. 5-Phosphoribosylamine + Diphosphate + L-Glutamate <=> L-Glutamine + 5-Phospho-alpha-D-ribose 1-diphosphate + H2O (R01072, EC 2.4.2.14). Catalysed by amidophosphoribosyltransferase: purF (SNSL254_A2550).
  L-Leucine <=> 4-Methyl-2-oxopentanoate. L-Leucine + 2-Oxoglutarate <=> 4-Methyl-2-oxopentanoate + L-Glutamate (R01090, EC 2.6.1.42). Catalysed by branched-chain amino acid aminotransferase: ilvE.
  Butanoyl-CoA <=> Crotonoyl-CoA. Butanoyl-CoA + FAD <=> FADH2 + Crotonoyl-CoA (R01175, EC 1.3.8.7). Catalysed by acyl-CoA dehydrogenase: SNSL254_A0928.
  alpha-D-Glucose <=> beta-D-Glucose (R01602, EC 5.1.3.3). Catalysed by aldose 1-epimerase: galM (SNSL254_A0837), SNSL254_A4297.
  beta-D-Glucose <=> beta-D-Glucose 6-phosphate. ATP + beta-D-Glucose <=> ADP + beta-D-Glucose 6-phosphate (R01600, EC 2.7.1.2). Catalysed by glucokinase: glk.
  Apo-[acyl-carrier protein] <=> Acyl-carrier protein. CoA + Apo-[acyl-carrier protein] <=> Adenosine 3',5'-bisphosphate + Acyl-carrier protein (R01625, EC 2.7.8.7). Catalysed by holo-[acyl-carrier protein] synthase: acpS (SNSL254_A2780); enterobactin synthetase component D / holo-[acyl-carrier protein] synthase: SNSL254_A0637.
  alpha-D-Glucose <=> alpha-D-Glucose 6-phosphate. ATP + alpha-D-Glucose <=> ADP + alpha-D-Glucose 6-phosphate (R01786, EC 2.7.1.2). Catalysed by glucokinase: glk.
  (S)-3-Hydroxybutanoyl-CoA <=> Acetoacetyl-CoA. (S)-3-Hydroxybutanoyl-CoA + NAD+ <=> Acetoacetyl-CoA + NADH + H+ (R01975, EC 1.1.1.35). Catalysed by 3-hydroxyacyl-CoA dehydrogenase / enoyl-CoA hydratase / 3-hydroxybutyryl-CoA epimerase: fadJ (SNSL254_A2577); 3-hydroxyacyl-CoA dehydrogenase / enoyl-CoA hydratase / 3-hydroxybutyryl-CoA epimerase / enoyl-CoA isomerase: fadB (SNSL254_A4262).
  N-Acetylornithine <=> N-Acetyl-L-glutamate 5-semialdehyde. N-Acetylornithine + 2-Oxoglutarate <=> N-Acetyl-L-glutamate 5-semialdehyde + L-Glutamate (R02283, EC 2.6.1.11). Catalysed by acetylornithine/N-succinyldiaminopimelate aminotransferase: SNSL254_A3739.
  Prunasin <=> Mandelonitrile. Prunasin + H2O <=> Mandelonitrile + D-Glucose (R02558, EC 3.2.1.21). Catalysed by beta-glucosidase: SNSL254_A2355.
  Prunasin <=> Amygdalin. Prunasin + D-Glucose <=> Amygdalin + H2O (R02985, EC 3.2.1.21). Catalysed by beta-glucosidase: SNSL254_A2355.
  (S)-3-Hydroxybutanoyl-CoA <=> Crotonoyl-CoA. (S)-3-Hydroxybutanoyl-CoA <=> Crotonoyl-CoA + H2O (R03026, EC 4.2.1.17). Catalysed by 3-hydroxyacyl-CoA dehydrogenase / enoyl-CoA hydratase / 3-hydroxybutyryl-CoA epimerase: fadJ; 3-hydroxyacyl-CoA dehydrogenase / enoyl-CoA hydratase / 3-hydroxybutyryl-CoA epimerase / enoyl-CoA isomerase: fadB.
  (S)-2-Methylbutanoyl-CoA <=> 2-Methylbut-2-enoyl-CoA. (S)-2-Methylbutanoyl-CoA + Acceptor <=> 2-Methylbut-2-enoyl-CoA + Reduced acceptor (R03172, EC 1.3.8.7). Catalysed by acyl-CoA dehydrogenase: SNSL254_A0928.
  5-Phosphoribosylamine <=> 5'-Phosphoribosylglycinamide. ATP + 5-Phosphoribosylamine + Glycine <=> ADP + Orthophosphate + 5'-Phosphoribosylglycinamide (R04144, EC 6.3.4.13). Catalysed by phosphoribosylamine---glycine ligase: purD (SNSL254_A4508).
  5'-Phosphoribosylglycinamide <=> 5'-Phosphoribosyl-N-formylglycinamide. 10-Formyltetrahydrofolate + 5'-Phosphoribosylglycinamide <=> Tetrahydrofolate + 5'-Phosphoribosyl-N-formylglycinamide (R04325, EC 2.1.2.2). Catalysed by phosphoribosylglycinamide formyltransferase 1: purN (SNSL254_A2696).
  5'-Phosphoribosyl-N-formylglycinamide <=> 2-(Formamido)-N1-(5'-phosphoribosyl)acetamidine. ATP + 5'-Phosphoribosyl-N-formylglycinamide + L-Glutamine + H2O <=> ADP + Orthophosphate + 2-(Formamido)-N1-(5'-phosphoribosyl)acetamidine + L-Glutamate (R04463, EC 6.3.5.3). Catalysed by phosphoribosylformylglycinamidine synthase: purL (SNSL254_A2768).
  2-(Formamido)-N1-(5'-phosphoribosyl)acetamidine <=> Aminoimidazole ribotide. ATP + 2-(Formamido)-N1-(5'-phosphoribosyl)acetamidine <=> ADP + Orthophosphate + Aminoimidazole ribotide (R04208, EC 6.3.3.1). Catalysed by phosphoribosylformylglycinamidine cyclo-ligase: purM (SNSL254_A2695).
  Aminoimidazole ribotide <=> 5-Carboxyamino-1-(5-phospho-D-ribosyl)imidazole. ATP + Aminoimidazole ribotide + HCO3- <=> ADP + Orthophosphate + 5-Carboxyamino-1-(5-phospho-D-ribosyl)imidazole (R07404, EC 6.3.4.18). Catalysed by 5-(carboxyamino)imidazole ribonucleotide synthase: purK (SNSL254_A0586).
  5-Carboxyamino-1-(5-phospho-D-ribosyl)imidazole <=> 1-(5-Phospho-D-ribosyl)-5-amino-4-imidazolecarboxylate (R07405, EC 5.4.99.18). Catalysed by 5-(carboxyamino)imidazole ribonucleotide mutase: purE (SNSL254_A0587).
  1-(5-Phospho-D-ribosyl)-5-amino-4-imidazolecarboxylate <=> 1-(5'-Phosphoribosyl)-5-amino-4-(N-succinocarboxamide)-imidazole. ATP + 1-(5-Phospho-D-ribosyl)-5-amino-4-imidazolecarboxylate + L-Aspartate <=> ADP + Orthophosphate + 1-(5'-Phosphoribosyl)-5-amino-4-(N-succinocarboxamide)-imidazole (R04591, EC 6.3.2.6). Catalysed by phosphoribosylaminoimidazole-succinocarboxamide synthase: purC (SNSL254_A2680).
  1-(5'-Phosphoribosyl)-5-amino-4-(N-succinocarboxamide)-imidazole <=> 1-(5'-Phosphoribosyl)-5-amino-4-imidazolecarboxamide. 1-(5'-Phosphoribosyl)-5-amino-4-(N-succinocarboxamide)-imidazole <=> Fumarate + 1-(5'-Phosphoribosyl)-5-amino-4-imidazolecarboxamide (R04559, EC 4.3.2.2). Catalysed by adenylosuccinate lyase: purB (SNSL254_A1333).
  1-(5'-Phosphoribosyl)-5-amino-4-imidazolecarboxamide <=> 1-(5'-Phosphoribosyl)-5-formamido-4-imidazolecarboxamide. 10-Formyltetrahydrofolate + 1-(5'-Phosphoribosyl)-5-amino-4-imidazolecarboxamide <=> Tetrahydrofolate + 1-(5'-Phosphoribosyl)-5-formamido-4-imidazolecarboxamide (R04560, EC 2.1.2.3). Catalysed by phosphoribosylaminoimidazolecarboxamide formyltransferase / IMP cyclohydrolase: purH.
  5'-Phosphoribosylglycinamide <=> 5'-Phosphoribosyl-N-formylglycinamide. Formate + ATP + 5'-Phosphoribosylglycinamide <=> ADP + Orthophosphate + 5'-Phosphoribosyl-N-formylglycinamide (R06974, EC 6.3.1.21). Catalysed by phosphoribosylglycinamide formyltransferase 2: purT (SNSL254_A2042).
  (2S,3S)-3-Hydroxy-2-methylbutanoyl-CoA <=> 2-Methylacetoacetyl-CoA. (2S,3S)-3-Hydroxy-2-methylbutanoyl-CoA + NAD+ <=> 2-Methylacetoacetyl-CoA + NADH + H+ (R04203, EC 1.1.1.35). Catalysed by 3-hydroxyacyl-CoA dehydrogenase / enoyl-CoA hydratase / 3-hydroxybutyryl-CoA epimerase: fadJ; 3-hydroxyacyl-CoA dehydrogenase / enoyl-CoA hydratase / 3-hydroxybutyryl-CoA epimerase / enoyl-CoA isomerase: fadB.
  (2S,3S)-3-Hydroxy-2-methylbutanoyl-CoA <=> 2-Methylbut-2-enoyl-CoA. (2S,3S)-3-Hydroxy-2-methylbutanoyl-CoA <=> 2-Methylbut-2-enoyl-CoA + H2O (R04204, EC 4.2.1.17). Catalysed by 3-hydroxyacyl-CoA dehydrogenase / enoyl-CoA hydratase / 3-hydroxybutyryl-CoA epimerase: fadJ; 3-hydroxyacyl-CoA dehydrogenase / enoyl-CoA hydratase / 3-hydroxybutyryl-CoA epimerase / enoyl-CoA isomerase: fadB.
  2-Octaprenyl-6-methoxy-1,4-benzoquinone <=> 2-Octaprenyl-3-methyl-6-methoxy-1,4-benzoquinone. 2-Octaprenyl-6-methoxy-1,4-benzoquinone + S-Adenosyl-L-methionine <=> 2-Octaprenyl-3-methyl-6-methoxy-1,4-benzoquinone + S-Adenosyl-L-homocysteine (R04990). Catalysed by demethylmenaquinone methyltransferase / 2-methoxy-6-polyprenyl-1,4-benzoquinol methylase: SNSL254_A4250.
  2-Octaprenyl-3-methyl-5-hydroxy-6-methoxy-1,4-benzoquinone <=> Ubiquinone-8. 2-Octaprenyl-3-methyl-5-hydroxy-6-methoxy-1,4-benzoquinone + S-Adenosyl-L-methionine <=> Ubiquinone-8 + S-Adenosyl-L-homocysteine (R05614, EC 2.1.1.64). Catalysed by 2-polyprenyl-6-hydroxyphenyl methylase / 3-demethylubiquinone-9 3-methyltransferase: ubiG.
  UDP-glucose <=> D-Glucose 1-phosphate. UTP + D-Glucose 1-phosphate <=> Diphosphate + UDP-glucose (R00289, EC 2.7.7.9). Catalysed by UTP--glucose-1-phosphate uridylyltransferase: galU (SNSL254_A1879), galF (SNSL254_A2280).
  D-Fructose <=> D-Fructose 6-phosphate. ATP + D-Fructose <=> ADP + D-Fructose 6-phosphate (R00760, EC 2.7.1.4). Catalysed by fructokinase: SNSL254_A0436.
  Sucrose <=> D-Fructose. Sucrose + H2O <=> D-Fructose + D-Glucose (R00801, EC 3.2.1.20). Catalysed by alpha-glucosidase: SNSL254_A0446.
  UDP-glucose <=> alpha,alpha'-Trehalose 6-phosphate. UDP-glucose + alpha-D-Glucose 6-phosphate <=> UDP + alpha,alpha'-Trehalose 6-phosphate (R02737, EC 2.4.1.15). Catalysed by trehalose 6-phosphate synthase: otsA (SNSL254_A2089).
  alpha,alpha'-Trehalose 6-phosphate <=> alpha,alpha-Trehalose. alpha,alpha'-Trehalose 6-phosphate + H2O <=> alpha,alpha-Trehalose + Orthophosphate (R02778, EC 3.1.3.12). Catalysed by trehalose 6-phosphate phosphatase: otsB (SNSL254_A2090).
  Enzyme N6-(dihydrolipoyl)lysine + NAD+ <=> Enzyme N6-(lipoyl)lysine + NADH + H+ (R07618, EC 1.8.1.4). Catalysed by dihydrolipoyl dehydrogenase: lpdA.
  Sinigrin-6-phosphate + H2O <=> Allyl isothiocyanate + Sulfate + D-Glucose 6-phosphate (R13792, EC 3.2.1.86). Catalysed by 6-phospho-beta-glucosidase: SNSL254_A3286, SNSL254_A4055.

Other genes on the map
  SNSL254_A3792: thiosulfate sulfurtransferase GlpE [K02439; EC 2.8.1.1]
  plsX (SNSL254_A1290): fatty acid/phospholipid synthesis protein PlsX [K03621; EC 2.3.1.274]
  SNSL254_A3531: sterol-binding protein [K24843]

The pathway described above: Biosynthesis of secondary metabolites - Salmonella enterica subsp. enterica serovar Newport SL254
KEGG pathway see01110

Modules complete in this genome
  Valine/isoleucine biosynthesis, pyruvate => valine / 2-oxobutanoate => isoleucine (M00019)
  Cysteine biosynthesis, serine => cysteine (M00021)
  Shikimate pathway, phosphoenolpyruvate + erythrose-4P => chorismate (M00022)
  Tryptophan biosynthesis, chorismate => tryptophan (M00023)
  Phenylalanine biosynthesis, chorismate => phenylpyruvate => phenylalanine (M00024)
  Riboflavin biosynthesis, plants and bacteria, GTP => riboflavin/FMN/FAD (M00125)
  C10-C20 isoprenoid biosynthesis, bacteria (M00364)
  Histidine biosynthesis, PRPP => histidine (M00026)
  Glyoxylate cycle (M00012)
  Menaquinone biosynthesis, chorismate (+ polyprenyl-PP) => menaquinol (M00116)
  Ubiquinone biosynthesis, prokaryotes, chorismate (+ polyprenyl-PP) => ubiquinol (M00117)
  Pantothenate biosynthesis, valine/L-aspartate => pantothenate (M00119)
  Threonine biosynthesis, aspartate => homoserine => threonine (M00018)
  Heme biosynthesis, plants and bacteria, glutamate => heme (M00121)
  C5 isoprenoid biosynthesis, non-mevalonate pathway (M00096)
  Trehalose biosynthesis, D-glucose-1P => trehalose (M00565)
  Leucine biosynthesis, 2-oxoisovalerate => 2-oxoisocaproate (M00432)
  Siroheme biosynthesis, glutamyl-tRNA => siroheme (M00846)
  dTDP-L-Rha biosynthesis, Glc-1P => dTDP-L-Rha (M00793)
  Ubiquinone biosynthesis, O2-independent, prokaryotes, chorismate (+ polyprenyl-PP) => ubiquinol (M00989)
